One subsystem of AGORA2 Acinetobacter radioresistens DSM 6976, a genome-scale metabolic model of Acinetobacter radioresistens DSM 6976, version 2.01: 15 reactions and 8 genes.

reaction | equation | compartment | EC | gene rule | PMID
8-amino-7-oxononanoate synthase | L-alanine + proton + Pimeloyl-CoA <=> 8-Amino-7-oxononanoate + Carbon dioxide + Coenzyme A | cytosol | 2.3.1.47 | - | -
adenosylmethionine-8-amino-7-oxononanoate transaminase | 8-Amino-7-oxononanoate + S-Adenosyl-L-methionine <=> S-Adenosyl-4-methylthio-2-oxobutanoate + 7,8-Diaminononanoate | cytosol | 2.6.1.62 | 981334.4.2301.peg | -
dethiobiotin synthase | ATP + Carbon dioxide + 7,8-Diaminononanoate => ADP + Dethiobiotin + 3 proton + hydrogenphosphate | cytosol | 6.3.3.3 | 981334.4.2298.peg | -
Biotin synthase | S-Adenosyl-L-methionine + Dethiobiotin + Sulfur => Biotin + 5-Deoxyadenosine + proton + L-methionine | cytosol | 2.8.1.6 | 981334.4.1669.peg | -
biotin-carboxyl-carrier-protein:carbon-dioxide ligase (ADP-forming) | Holocarboxylase (biotin covalent bound to Lys residue of apoC) + ATP + Bicarbonate => ADP + Carboxybiotin-carboxyl-carrier protein + proton + hydrogenphosphate | cytosol | - | (F939_RS09345 and F939_RS14325 and F939_RS09350 and unknown gene) or WP_005023868.1 | -
Malonyl-CoA methyltransferase BioC | S-Adenosyl-L-methionine + Malonyl-CoA => S-Adenosyl-L-homocysteine + Malonyl-CoA methyl ester | cytosol | 2.1.1.197 | - | -
Malonyl-CoA condensation catalyzed by FabH | proton + Malonyl-[acyl-carrier protein] + Malonyl-CoA methyl ester => 3-ketoglutaryl-ACP methyl ester + Carbon dioxide + Coenzyme A | cytosol | - | - | -
3-ketoacyl-ACP-reductase (FabG) | 3-ketoglutaryl-ACP methyl ester + proton + Nicotinamide adenine dinucleotide phosphate - reduced => 3-hydroxyglutaryl-ACP methyl ester + Nicotinamide adenine dinucleotide phosphate | cytosol | - | - | -
3-hydroxyacyl-ACP-dehydratase (FabZ) | 3-hydroxyglutaryl-ACP methyl ester => Enoylglutaryl-ACP methyl ester + Water | cytosol | - | - | -
Enoyl-ACP-reductase (FabI) | Enoylglutaryl-ACP methyl ester + proton + Nicotinamide adenine dinucleotide phosphate - reduced => Glutaryl-ACP methyl ester + Nicotinamide adenine dinucleotide phosphate | cytosol | - | - | -
Glutaryl-ACP condensation catalyzed by FabB or FabF | Glutaryl-ACP methyl ester + proton + Malonyl-[acyl-carrier protein] => 3-ketopimeloyl-ACP methyl ester + acyl carrier protein + Carbon dioxide | cytosol | - | - | -
3-ketoacyl-ACP-reductase (FabG) | 3-ketopimeloyl-ACP methyl ester + proton + Nicotinamide adenine dinucleotide phosphate - reduced => 3-hydroxypimeloyl-ACP methyl ester + Nicotinamide adenine dinucleotide phosphate | cytosol | - | - | -
3-hydroxyacyl-ACP-dehydratase (FabZ) | 3-hydroxypimeloyl-ACP methyl ester => Enoylpimeloyl-ACP methyl ester + Water | cytosol | - | - | -
Enoyl-ACP-reductase (FabI) | Enoylpimeloyl-ACP methyl ester + proton + Nicotinamide adenine dinucleotide phosphate - reduced => Nicotinamide adenine dinucleotide phosphate + Pimeloyl-ACP methyl ester | cytosol | - | - | -
Cleavage of ester from pimeloyl-ACP methyl ester (BioH) | Water + Pimeloyl-ACP methyl ester => proton + methanol + Pimeloyl-ACP | cytosol | 3.1.1.85 | 981334.4.2302_4.peg | -

Subsystem: Biotin metabolism